Pyruvate metabolism;Glyoxylate metabolism in Chlamydomonas reinhardtii
Subsystem of iCre1355_hetero (FarukEfe/McMasterU-iGEM-2025-Modelling), a genome-scale metabolic model of Chlamydomonas reinhardtii. It holds 3 reactions and 12 genes.

1. (FeFe)-hydrogenase, chloroplast, EC 1.12.7.2, 1.12.99.-
   2 Reduced ferredoxin <-> 2 Oxidized ferredoxin + H2 + 2 H+  (chloroplast)
   Genes: (Cre03.g199800.t1.1 or Cre09.g396600.t1.1) and (Cre16.g658400.t1.2 or Cre17.g700950.t1.2 or Cre03.g183850.t1.2 or Cre06.g306350.t1.2 or Cre07.g334800.t1.2 or Cre07.g334800.t2.1)

2. (FeFe)-hydrogenase, cytoplasm, EC 1.12.7.2, 1.12.99.-
   2 Reduced ferredoxin <-> 2 Oxidized ferredoxin + H2 + 2 H+  (cytosol)
   Genes: (Cre03.g199800.t1.1 or Cre09.g396600.t1.1) and (Cre01.g006100.t1.2 or Cre12.g487900.t1.2 or Cre06.g291650.t1.2)

3. (FeFe)-hydrogenase, mitochondria, EC 1.12.7.2, 1.12.99.-
   2 Reduced ferredoxin <-> 2 Oxidized ferredoxin + H2 + 2 H+  (mitochondria)
   Genes: (Cre03.g199800.t1.1 or Cre09.g396600.t1.1) and Cre12.g559950.t1.2

Genes: Cre03.g199800.t1.1, Cre09.g396600.t1.1, Cre16.g658400.t1.2, Cre17.g700950.t1.2, Cre03.g183850.t1.2, Cre06.g306350.t1.2, Cre07.g334800.t1.2, Cre07.g334800.t2.1, Cre01.g006100.t1.2, Cre12.g487900.t1.2, Cre06.g291650.t1.2, Cre12.g559950.t1.2